One subsystem of Listeria_monocytogenes_serotype_7_SLCC_2482 (opencobra/cobratoolbox), a genome-scale metabolic model of Listeria monocytogenes serotype 7: 19 reactions and 20 genes.

- H+ + L-2-amino-3-oxobutanoic acid => CO2 + ammonioacetone in the cytosol. L-2-amino-3-oxobutanoate decarboxylation (spontaneous) (EC 1.1.1.381), no gene assigned.
- ATP + L-aspartate(1-) => ADP + 4-Phospho-L-aspartate in the cytosol. aspartate kinase, irreversible, encoded by 863767.5.peg.1283 or 863767.5.peg.1494 or 863767.5.peg.2381.
- NADP+ + phosphate + L-Aspartate 4-semialdehyde <=> H+ + NADPH + 4-Phospho-L-aspartate in the cytosol. aspartate-semialdehyde dehydrogenase (EC 1.2.1.11), encoded by 863767.5.peg.1495.
- H+ + NADH + 3-hydroxypyruvate <=> NAD+ + D-glycerate in the cytosol. glycerate dehydrogenase, encoded by 863767.5.peg.88.
- H+ + NADPH + 3-hydroxypyruvate <=> NADP+ + D-glycerate in the cytosol. Glycerate dehydrogenase (NADP), encoded by 863767.5.peg.88.
- NAD+ + L-homoserine <=> H+ + NADH + L-Aspartate 4-semialdehyde in the cytosol. homoserine dehydrogenase (NADH), encoded by 863767.5.peg.2558.
- NADP+ + L-homoserine <=> H+ + NADPH + L-Aspartate 4-semialdehyde in the cytosol. homoserine dehydrogenase (NADPH) (EC 1.1.1.3), encoded by 863767.5.peg.2558.
- ATP + L-homoserine => H+ + ADP + O-phosphonato-L-homoserine(2-) in the cytosol. homoserine kinase (EC 2.7.1.39), encoded by 863767.5.peg.192 or 863767.5.peg.2556.
- H2O + O-phosphonato-L-homoserine(2-) => phosphate + L-threonine in the cytosol. threonine synthase (EC 4.2.3.1), encoded by 863767.5.peg.2557.
- L-threonine <=> acetaldehyde + Glycine in the cytosol. Threonine Aldolase, encoded by 863767.5.peg.318.
- H+ + Glycine + Lipoylprotein => CO2 + S-Aminomethyldihydrolipoylprotein in the cytosol. glycine-cleavage complex (EC 1.4.4.2), encoded by 863767.5.peg.1406 or 863767.5.peg.1407.
- 5,6,7,8-Tetrahydrofolate + S-Aminomethyldihydrolipoylprotein => Ammonium + Dihydrolipolprotein + 5,10-Methylenetetrahydrofolate in the cytosol. glycine cleavage complex (EC 2.1.2.10), encoded by 863767.5.peg.2433 and 863767.5.peg.1405.
- NAD+ + Dihydrolipolprotein => H+ + NADH + Lipoylprotein in the cytosol. glycine-cleavage complex (EC 1.8.1.4), encoded by (863767.5.peg.2433 and 863767.5.peg.1406 and 863767.5.peg.1407) or (863767.5.peg.2433).
- 5,6,7,8-Tetrahydrofolate + L-serine <=> H2O + Glycine + 5,10-Methylenetetrahydrofolate in the cytosol. glycine hydroxymethyltransferase, reversible (EC 2.1.2.1), encoded by 863767.5.peg.2550.
- L-threonine => 2-Oxobutanoate + Ammonium in the cytosol. L-threonine deaminase (EC 4.3.1.19), encoded by 1639.166.peg.2104.
- NAD+ + 3-Phospho-D-glycerate <=> H+ + NADH + 3-phosphonatooxypyruvate(3-) in the cytosol. 3-Phospho-D-glycerateNAD+ 2-oxidoreductase, encoded by 863767.5.peg.1751 or 863767.5.peg.2851.
- L-glutamate(1-) + 3-phosphonatooxypyruvate(3-) => 2-Oxoglutarate + O-Phospho-L-serine in the cytosol. phosphoserine transaminase (EC 2.6.1.52), encoded by 863767.5.peg.2852.
- H2O + O-Phospho-L-serine => phosphate + L-serine in the cytosol. phosphoserine phosphatase (L-serine) (EC 3.1.3.3), encoded by 863767.5.peg.944.
- H2O + D-O-Phosphoserine => phosphate + D-serine in the cytosol. phosphoserine phosphatase (d_Serine) (EC 3.1.3.3), encoded by 863767.5.peg.944.

Genes: 863767.5.peg.1495, 863767.5.peg.1283, 863767.5.peg.1494, 863767.5.peg.2381, 863767.5.peg.1406, 863767.5.peg.1407, 863767.5.peg.2433, 863767.5.peg.1405, 863767.5.peg.2550, 863767.5.peg.88, 863767.5.peg.2558, 863767.5.peg.192, 863767.5.peg.2556, 863767.5.peg.1751, 863767.5.peg.2851, 863767.5.peg.2852, 863767.5.peg.944, 863767.5.peg.318, 1639.166.peg.2104, 863767.5.peg.2557

Subsystem: Glycine, serine, alanine and threonine metabolism